Nicotinate and nicotinamide metabolism in Streptococcus gordonii str. Challis substr. CH1
Subsystem of KBase model GCF_000017005.1, a genome-scale metabolic model of Streptococcus gordonii str. Challis substr. CH1. It holds 14 reactions and 9 genes.
The model file names no subsystems; reactions are grouped by the subsystem or pathway that their identifiers have in BiGG, VMH, KEGG or MetaCyc, so a group may be only a fragment of its pathway.

1. ATP:NAD+ 2'-phosphotransferase, EC 2.7.1.23
   ATP + NAD <=> NADP + ADP + H+  (cytosol)
   Genes: SGO_RS05995

2. L-aspartate:NAD+ oxidoreductase (deaminating), EC 1.4.1.21
   NAD + L-Aspartate => NADH + 2 H+ + Iminoaspartate  (cytosol)

3. glycerone phosphate:iminosuccinate alkyltransferase (cyclizing), EC 2.5.1.72
   Glycerone-phosphate + Iminoaspartate => 2 H2O + Phosphate + Quinolinate  (cytosol)

4. Nicotinate-nucleotide:pyrophosphate phosphoribosyltransferase (carboxylating), EC 2.4.2.19
   H+ + PRPP + Quinolinate => CO2 + PPi + Nicotinate ribonucleotide  (cytosol)

5. Nicotinate D-ribonucleotide phosphohydrolase, EC 3.1.3.5
   H2O + Nicotinate ribonucleotide => Phosphate + Nicotinate D-ribonucleoside  (cytosol)
   Genes: SGO_RS06125

6. Nicotinate D-ribonucleoside:orthophosphate ribosyltransferase, EC 2.4.2.1
   Phosphate + Nicotinate D-ribonucleoside <=> H+ + Niacin + Ribose 1-phosphate  (cytosol)
   Genes: SGO_RS06190 and SGO_RS06205

7. Nicotinate D-ribonucleotide:diphosphate phosphoribosyltransferase, EC 2.4.2.11
   PPi + Nicotinate ribonucleotide <=> PRPP + Niacin  (cytosol)
   Genes: SGO_RS02865

8. N-Ribosylnicotinamide:orthophosphate ribosyltransferase, EC 2.4.2.1
   Phosphate + N-Ribosylnicotinamide <=> H+ + Nicotinamide + Ribose 1-phosphate  (cytosol)
   Genes: (SGO_RS06190 and SGO_RS06205) or SGO_RS06205

9. Nicotinamide amidohydrolase, EC 3.5.1.19, 3.5.1.4
   H2O + Nicotinamide => NH3 + Niacin  (cytosol)
   Genes: SGO_RS02145

10. ATP:nicotinamide-nucleotide adenylyltransferase, EC 2.7.7.1, 2.7.7.18
   ATP + Nicotinate ribonucleotide <=> PPi + Deamido-NAD  (cytosol)
   Genes: SGO_RS02215

11. deamido-NAD+:ammonia ligase (AMP-forming), EC 6.3.1.5, 6.3.5.1
   ATP + NH3 + Deamido-NAD => NAD + PPi + AMP + 2 H+  (cytosol)
   Genes: SGO_RS02870

12. Nicotinamide ribonucleotide phosphohydrolase, EC 3.1.3.5
   H2O + Nicotinamide ribonucleotide => Phosphate + N-Ribosylnicotinamide  (cytosol)
   Genes: SGO_RS06125

13. ATP:N-ribosylnicotinamide 5'-phosphotransferase, EC 2.7.1.22
   ATP + N-Ribosylnicotinamide <=> ADP + H+ + Nicotinamide ribonucleotide  (cytosol)
   Genes: SGO_RS09770

14. ATP:nicotinamide-nucleotide adenylyltransferase, EC 2.7.7.1, 2.7.7.18
   ATP + Nicotinamide ribonucleotide <=> NAD + PPi  (cytosol)
   Genes: SGO_RS09770